# alpha-Linolenic acid metabolism - Vreelandella sp. F11
KEGG pathway vre00592
Organism: Vreelandella sp. F11 (Prokaryotes > Bacteria > other Gammaproteobacteria > Vreelandella)
Projected from a reference pathway through KEGG orthologs, so not all of it need apply to this organism.
Only part of this genome's gene assignments is listed here.
Class: Metabolism > Lipid metabolism

[Reactions]
- 3-Oxo-OPC8-CoA => OPC6-CoA. OPC6-CoA + Acetyl-CoA <=> CoA + 3-Oxo-OPC8-CoA (R07891, EC 2.3.1.16). Catalysed by acetyl-CoA acyltransferase: fadA (ACFIOZ_13425).
- 3-Oxo-OPC6-CoA => OPC4-CoA. OPC4-CoA + Acetyl-CoA <=> CoA + 3-Oxo-OPC6-CoA (R07895, EC 2.3.1.16). Catalysed by acetyl-CoA acyltransferase: fadA.
- 3-Oxo-OPC4-CoA => (+)-7-Isojasmonic acid CoA. (+)-7-Isojasmonic acid CoA + Acetyl-CoA <=> CoA + 3-Oxo-OPC4-CoA (R07899, EC 2.3.1.16). Catalysed by acetyl-CoA acyltransferase: fadA.
